Ustilago Maydis Genome-Scale Metabolic Model (iAMB-RWTH-Aachen/Ustilago_maydis-GEM): TCA, PWY-7268
Organism: Mycosarcoma maydis
4 reactions and 3 genes.

reaction | equation | compartment | EC | gene rule | PMID
IDH (ambiguous) | D-threo-isocitrate + NADP+ → oxalosuccinate + NADPH + H+ | cytoplasm | - | (um01329) or (um01328) or (um06111) or (um06111) | -
Oxalosuccinate:NADP+ oxidoreductase (decarboxylating) | oxalosuccinate + H+ → 2-oxoglutarate + CO2 | cytoplasm | - | (um01329) or (um01328) or (um06111) or (um06111) | -
IDH (ambiguous) | D-threo-isocitrate + NADP+ → 2-oxoglutarate + CO2 + NADPH | mitochondrial Lumen | 1.1.1.42 | (um06111) or (um01328) or (um01329) | -
CYTOSOLIC ISOCITDEH-RXN | D-threo-isocitrate + NADP+ → 2-oxoglutarate + CO2 + NADPH | cytoplasm | 1.1.1.42 | um06111 | -